# Fatty acid metabolism - Enterobacter adelaidei
KEGG pathway eax01212
Organism: Enterobacter adelaidei (Prokaryotes > Bacteria > Enterobacteria > Enterobacter)
Derived from the reference map by orthology, which does not show that the pathway is active here.
Only part of this genome's gene assignments is listed here.
Class: Pathway map

Fatty acid biosynthesis, elongation (module M00083, complete in this genome):
Step 1: Acetyl-[acyl-carrier protein] + Malonyl-[acyl-carrier protein] => Acetoacetyl-[acp]. Acetyl-[acyl-carrier protein] + Malonyl-[acyl-carrier protein] <=> Acetoacetyl-[acp] + CO2 + Acyl-carrier protein (R04355, EC 2.3.1.179, 2.3.1.41). Catalysed by 3-oxoacyl-[acyl-carrier-protein] synthase I: fabB (AAHF05_15530); 3-oxoacyl-[acyl-carrier-protein] synthase II: fabF (AAHF05_08630).
Step 2: Acetoacetyl-[acp] => (3R)-3-Hydroxybutanoyl-[acyl-carrier protein]. (3R)-3-Hydroxybutanoyl-[acyl-carrier protein] + NADP+ <=> Acetoacetyl-[acp] + NADPH + H+ (R04533, EC 1.1.1.100). Catalysed by 3-oxoacyl-[acyl-carrier protein] reductase: AAHF05_05665, fabG (AAHF05_08620), AAHF05_13625, AAHF05_13630.
Step 3: (3R)-3-Hydroxybutanoyl-[acyl-carrier protein] => But-2-enoyl-[acyl-carrier protein]. (3R)-3-Hydroxybutanoyl-[acyl-carrier protein] <=> But-2-enoyl-[acyl-carrier protein] + H2O (R04428, EC 4.2.1.59). Catalysed by 3-hydroxyacyl-[acyl-carrier protein] dehydratase / trans-2-decenoyl-[acyl-carrier protein] isomerase: fabA (AAHF05_07465); 3-hydroxyacyl-[acyl-carrier-protein] dehydratase: fabZ (AAHF05_04030).
Step 4: But-2-enoyl-[acyl-carrier protein] => Butyryl-[acp]. Butyryl-[acp] + NAD+ <=> But-2-enoyl-[acyl-carrier protein] + NADH + H+ (R04429, EC 1.3.1.9). Catalysed by enoyl-[acyl-carrier protein] reductase I: fabI (AAHF05_12065). Alternatively: Butyryl-[acp] + NADP+ <=> But-2-enoyl-[acyl-carrier protein] + NADPH + H+ (R04430, EC 1.3.1.10). Catalysed by enoyl-[acyl-carrier protein] reductase I: fabI.
Step 5: Butyryl-[acp] + Malonyl-[acyl-carrier protein] => 3-Oxohexanoyl-[acp]. Butyryl-[acp] + Malonyl-[acyl-carrier protein] <=> 3-Oxohexanoyl-[acp] + CO2 + Acyl-carrier protein (R04952, EC 2.3.1.179, 2.3.1.41). Catalysed by 3-oxoacyl-[acyl-carrier-protein] synthase I: fabB; 3-oxoacyl-[acyl-carrier-protein] synthase II: fabF.
Step 6: 3-Oxohexanoyl-[acp] => (3R)-3-Hydroxyhexanoyl-[acyl-carrier protein]. (3R)-3-Hydroxyhexanoyl-[acyl-carrier protein] + NADP+ <=> 3-Oxohexanoyl-[acp] + NADPH + H+ (R04953, EC 1.1.1.100). Catalysed by 3-oxoacyl-[acyl-carrier protein] reductase: AAHF05_05665, fabG, AAHF05_13625, AAHF05_13630.
Step 7: (3R)-3-Hydroxyhexanoyl-[acyl-carrier protein] => trans-Hex-2-enoyl-[acp]. (3R)-3-Hydroxyhexanoyl-[acyl-carrier protein] <=> trans-Hex-2-enoyl-[acp] + H2O (R04954, EC 4.2.1.59). Catalysed by 3-hydroxyacyl-[acyl-carrier protein] dehydratase / trans-2-decenoyl-[acyl-carrier protein] isomerase: fabA; 3-hydroxyacyl-[acyl-carrier-protein] dehydratase: fabZ.
Step 8: trans-Hex-2-enoyl-[acp] => Hexanoyl-[acp]. Hexanoyl-[acp] + NAD+ <=> trans-Hex-2-enoyl-[acp] + NADH + H+ (R04955, EC 1.3.1.9). Catalysed by enoyl-[acyl-carrier protein] reductase I: fabI. Alternatively: Hexanoyl-[acp] + NADP+ <=> trans-Hex-2-enoyl-[acp] + NADPH + H+ (R04956, EC 1.3.1.10). Catalysed by enoyl-[acyl-carrier protein] reductase I: fabI.
Step 9: Hexanoyl-[acp] + Malonyl-[acyl-carrier protein] => 3-Oxooctanoyl-[acp]. Hexanoyl-[acp] + Malonyl-[acyl-carrier protein] <=> 3-Oxooctanoyl-[acp] + CO2 + Acyl-carrier protein (R04957, EC 2.3.1.179, 2.3.1.41). Catalysed by 3-oxoacyl-[acyl-carrier-protein] synthase I: fabB; 3-oxoacyl-[acyl-carrier-protein] synthase II: fabF.
Step 10: 3-Oxooctanoyl-[acp] => (3R)-3-Hydroxyoctanoyl-[acyl-carrier protein]. (3R)-3-Hydroxyoctanoyl-[acyl-carrier protein] + NADP+ <=> 3-Oxooctanoyl-[acp] + NADPH + H+ (R04536, EC 1.1.1.100). Catalysed by 3-oxoacyl-[acyl-carrier protein] reductase: AAHF05_05665, fabG, AAHF05_13625, AAHF05_13630.
Step 11: (3R)-3-Hydroxyoctanoyl-[acyl-carrier protein] => trans-Oct-2-enoyl-[acp]. (3R)-3-Hydroxyoctanoyl-[acyl-carrier protein] <=> trans-Oct-2-enoyl-[acp] + H2O (R04537, EC 4.2.1.59). Catalysed by 3-hydroxyacyl-[acyl-carrier protein] dehydratase / trans-2-decenoyl-[acyl-carrier protein] isomerase: fabA; 3-hydroxyacyl-[acyl-carrier-protein] dehydratase: fabZ.
Step 12: trans-Oct-2-enoyl-[acp] => Octanoyl-[acp]. Octanoyl-[acp] + NAD+ <=> trans-Oct-2-enoyl-[acp] + NADH + H+ (R04958, EC 1.3.1.9). Catalysed by enoyl-[acyl-carrier protein] reductase I: fabI. Alternatively: Octanoyl-[acp] + NADP+ <=> trans-Oct-2-enoyl-[acp] + NADPH + H+ (R04959, EC 1.3.1.10). Catalysed by enoyl-[acyl-carrier protein] reductase I: fabI.
Step 13: Octanoyl-[acp] + Malonyl-[acyl-carrier protein] => 3-Oxodecanoyl-[acp]. Octanoyl-[acp] + Malonyl-[acyl-carrier protein] <=> 3-Oxodecanoyl-[acp] + CO2 + Acyl-carrier protein (R04960, EC 2.3.1.179, 2.3.1.41). Catalysed by 3-oxoacyl-[acyl-carrier-protein] synthase I: fabB; 3-oxoacyl-[acyl-carrier-protein] synthase II: fabF.
Step 14: 3-Oxodecanoyl-[acp] => (3R)-3-Hydroxydecanoyl-[acyl-carrier protein]. (3R)-3-Hydroxydecanoyl-[acyl-carrier protein] + NADP+ <=> 3-Oxodecanoyl-[acp] + NADPH (R04534, EC 1.1.1.100). Catalysed by 3-oxoacyl-[acyl-carrier protein] reductase: AAHF05_05665, fabG, AAHF05_13625, AAHF05_13630.
Step 15: (3R)-3-Hydroxydecanoyl-[acyl-carrier protein] => trans-Dec-2-enoyl-[acp]. (3R)-3-Hydroxydecanoyl-[acyl-carrier protein] <=> trans-Dec-2-enoyl-[acp] + H2O (R04535, EC 4.2.1.59). Catalysed by 3-hydroxyacyl-[acyl-carrier protein] dehydratase / trans-2-decenoyl-[acyl-carrier protein] isomerase: fabA; 3-hydroxyacyl-[acyl-carrier-protein] dehydratase: fabZ.
Step 16: trans-Dec-2-enoyl-[acp] => Decanoyl-[acp]. Decanoyl-[acp] + NAD+ <=> trans-Dec-2-enoyl-[acp] + NADH + H+ (R04961, EC 1.3.1.9). Catalysed by enoyl-[acyl-carrier protein] reductase I: fabI. Alternatively: Decanoyl-[acp] + NADP+ <=> trans-Dec-2-enoyl-[acp] + NADPH + H+ (R04962, EC 1.3.1.10). Catalysed by enoyl-[acyl-carrier protein] reductase I: fabI.
Step 17: Decanoyl-[acp] + Malonyl-[acyl-carrier protein] => 3-Oxododecanoyl-[acp]. Decanoyl-[acp] + Malonyl-[acyl-carrier protein] <=> 3-Oxododecanoyl-[acp] + CO2 + Acyl-carrier protein (R04963, EC 2.3.1.179, 2.3.1.41). Catalysed by 3-oxoacyl-[acyl-carrier-protein] synthase I: fabB; 3-oxoacyl-[acyl-carrier-protein] synthase II: fabF.
Step 18: 3-Oxododecanoyl-[acp] => (3R)-3-Hydroxydodecanoyl-[acyl-carrier protein]. (3R)-3-Hydroxydodecanoyl-[acyl-carrier protein] + NADP+ <=> 3-Oxododecanoyl-[acp] + NADPH + H+ (R04964, EC 1.1.1.100). Catalysed by 3-oxoacyl-[acyl-carrier protein] reductase: AAHF05_05665, fabG, AAHF05_13625, AAHF05_13630.
Step 19: (3R)-3-Hydroxydodecanoyl-[acyl-carrier protein] => trans-Dodec-2-enoyl-[acp]. (3R)-3-Hydroxydodecanoyl-[acyl-carrier protein] <=> trans-Dodec-2-enoyl-[acp] + H2O (R04965, EC 4.2.1.59). Catalysed by 3-hydroxyacyl-[acyl-carrier protein] dehydratase / trans-2-decenoyl-[acyl-carrier protein] isomerase: fabA; 3-hydroxyacyl-[acyl-carrier-protein] dehydratase: fabZ.
Step 20: trans-Dodec-2-enoyl-[acp] => Dodecanoyl-[acyl-carrier protein]. Dodecanoyl-[acyl-carrier protein] + NAD+ <=> trans-Dodec-2-enoyl-[acp] + NADH + H+ (R04724, EC 1.3.1.9). Catalysed by enoyl-[acyl-carrier protein] reductase I: fabI. Alternatively: Dodecanoyl-[acyl-carrier protein] + NADP+ <=> trans-Dodec-2-enoyl-[acp] + NADPH + H+ (R04725, EC 1.3.1.10). Catalysed by enoyl-[acyl-carrier protein] reductase I: fabI.
Step 21: Dodecanoyl-[acyl-carrier protein] + Malonyl-[acyl-carrier protein] => 3-Oxotetradecanoyl-[acp]. Dodecanoyl-[acyl-carrier protein] + Malonyl-[acyl-carrier protein] <=> 3-Oxotetradecanoyl-[acp] + CO2 + Acyl-carrier protein (R04726, EC 2.3.1.179, 2.3.1.41). Catalysed by 3-oxoacyl-[acyl-carrier-protein] synthase I: fabB; 3-oxoacyl-[acyl-carrier-protein] synthase II: fabF.
Step 22: 3-Oxotetradecanoyl-[acp] => (3R)-3-Hydroxytetradecanoyl-[acyl-carrier protein]. (3R)-3-Hydroxytetradecanoyl-[acyl-carrier protein] + NADP+ <=> 3-Oxotetradecanoyl-[acp] + NADPH + H+ (R04566, EC 1.1.1.100). Catalysed by 3-oxoacyl-[acyl-carrier protein] reductase: AAHF05_05665, fabG, AAHF05_13625, AAHF05_13630.
Step 23: (3R)-3-Hydroxytetradecanoyl-[acyl-carrier protein] => trans-Tetradec-2-enoyl-[acp]. (3R)-3-Hydroxytetradecanoyl-[acyl-carrier protein] <=> trans-Tetradec-2-enoyl-[acp] + H2O (R04568, EC 4.2.1.59). Catalysed by 3-hydroxyacyl-[acyl-carrier protein] dehydratase / trans-2-decenoyl-[acyl-carrier protein] isomerase: fabA; 3-hydroxyacyl-[acyl-carrier-protein] dehydratase: fabZ.
Step 24: trans-Tetradec-2-enoyl-[acp] => Tetradecanoyl-[acp]. Tetradecanoyl-[acp] + NAD+ <=> trans-Tetradec-2-enoyl-[acp] + NADH + H+ (R04966, EC 1.3.1.9). Catalysed by enoyl-[acyl-carrier protein] reductase I: fabI. Alternatively: Tetradecanoyl-[acp] + NADP+ <=> trans-Tetradec-2-enoyl-[acp] + NADPH + H+ (R04967, EC 1.3.1.10). Catalysed by enoyl-[acyl-carrier protein] reductase I: fabI.
Step 25: Tetradecanoyl-[acp] + Malonyl-[acyl-carrier protein] => 3-Oxohexadecanoyl-[acp]. Tetradecanoyl-[acp] + Malonyl-[acyl-carrier protein] <=> 3-Oxohexadecanoyl-[acp] + CO2 + Acyl-carrier protein (R04968, EC 2.3.1.179, 2.3.1.41). Catalysed by 3-oxoacyl-[acyl-carrier-protein] synthase I: fabB; 3-oxoacyl-[acyl-carrier-protein] synthase II: fabF.
Step 26: 3-Oxohexadecanoyl-[acp] => (3R)-3-Hydroxypalmitoyl-[acyl-carrier protein]. (3R)-3-Hydroxypalmitoyl-[acyl-carrier protein] + NADP+ <=> 3-Oxohexadecanoyl-[acp] + NADPH + H+ (R04543, EC 1.1.1.100). Catalysed by 3-oxoacyl-[acyl-carrier protein] reductase: AAHF05_05665, fabG, AAHF05_13625, AAHF05_13630.
Step 27: (3R)-3-Hydroxypalmitoyl-[acyl-carrier protein] => trans-Hexadec-2-enoyl-[acp]. (3R)-3-Hydroxypalmitoyl-[acyl-carrier protein] <=> trans-Hexadec-2-enoyl-[acp] + H2O (R04544, EC 4.2.1.59). Catalysed by 3-hydroxyacyl-[acyl-carrier protein] dehydratase / trans-2-decenoyl-[acyl-carrier protein] isomerase: fabA; 3-hydroxyacyl-[acyl-carrier-protein] dehydratase: fabZ.
Step 28: trans-Hexadec-2-enoyl-[acp] => Hexadecanoyl-[acp]. Hexadecanoyl-[acp] + NAD+ <=> trans-Hexadec-2-enoyl-[acp] + NADH + H+ (R04969, EC 1.3.1.9). Catalysed by enoyl-[acyl-carrier protein] reductase I: fabI. Alternatively: Hexadecanoyl-[acp] + NADP+ <=> trans-Hexadec-2-enoyl-[acp] + NADPH + H+ (R04970, EC 1.3.1.10). Catalysed by enoyl-[acyl-carrier protein] reductase I: fabI.

beta-Oxidation (module M00087, complete in this genome):
Step 1: Palmitoyl-CoA => trans-Hexadec-2-enoyl-CoA. Palmitoyl-CoA + FAD <=> trans-Hexadec-2-enoyl-CoA + FADH2 (R01279, EC 1.3.99.-). Catalysed by acyl-CoA dehydrogenase: fadE (AAHF05_04260).
Step 2: trans-Hexadec-2-enoyl-CoA <=> (S)-3-Hydroxyhexadecanoyl-CoA. (S)-3-Hydroxyhexadecanoyl-CoA <=> trans-Hexadec-2-enoyl-CoA + H2O (R04738, EC 4.2.1.17). Catalysed by enoyl-CoA hydratase: paaF (AAHF05_10355); 3-hydroxyacyl-CoA dehydrogenase / enoyl-CoA hydratase / 3-hydroxybutyryl-CoA epimerase: fadJ (AAHF05_15580); 3-hydroxyacyl-CoA dehydrogenase / enoyl-CoA hydratase / 3-hydroxybutyryl-CoA epimerase / enoyl-CoA isomerase: fadB (AAHF05_21340).
Step 3: (S)-3-Hydroxyhexadecanoyl-CoA <=> 3-Oxopalmitoyl-CoA. (S)-3-Hydroxyhexadecanoyl-CoA + NAD+ <=> 3-Oxopalmitoyl-CoA + NADH + H+ (R04737, EC 1.1.1.35). Catalysed by 3-hydroxyacyl-CoA dehydrogenase / enoyl-CoA hydratase / 3-hydroxybutyryl-CoA epimerase: fadJ; 3-hydroxyacyl-CoA dehydrogenase / enoyl-CoA hydratase / 3-hydroxybutyryl-CoA epimerase / enoyl-CoA isomerase: fadB.
Step 4: 3-Oxopalmitoyl-CoA <=> Tetradecanoyl-CoA + Acetyl-CoA. Tetradecanoyl-CoA + Acetyl-CoA <=> CoA + 3-Oxopalmitoyl-CoA (R03991, EC 2.3.1.16). Catalysed by acetyl-CoA acyltransferase: fadI (AAHF05_15585), fadA (AAHF05_21345).
Step 5: Tetradecanoyl-CoA => trans-Tetradec-2-enoyl-CoA. Tetradecanoyl-CoA + FAD <=> trans-Tetradec-2-enoyl-CoA + FADH2 (R03990, EC 1.3.99.-). Catalysed by acyl-CoA dehydrogenase: fadE.
Step 6: trans-Tetradec-2-enoyl-CoA <=> (S)-3-Hydroxytetradecanoyl-CoA. (S)-3-Hydroxytetradecanoyl-CoA <=> trans-Tetradec-2-enoyl-CoA + H2O (R04740, EC 4.2.1.17). Catalysed by enoyl-CoA hydratase: paaF; 3-hydroxyacyl-CoA dehydrogenase / enoyl-CoA hydratase / 3-hydroxybutyryl-CoA epimerase: fadJ; 3-hydroxyacyl-CoA dehydrogenase / enoyl-CoA hydratase / 3-hydroxybutyryl-CoA epimerase / enoyl-CoA isomerase: fadB.
Step 7: (S)-3-Hydroxytetradecanoyl-CoA <=> 3-Oxotetradecanoyl-CoA. (S)-3-Hydroxytetradecanoyl-CoA + NAD+ <=> 3-Oxotetradecanoyl-CoA + NADH (R04739, EC 1.1.1.35). Catalysed by 3-hydroxyacyl-CoA dehydrogenase / enoyl-CoA hydratase / 3-hydroxybutyryl-CoA epimerase: fadJ; 3-hydroxyacyl-CoA dehydrogenase / enoyl-CoA hydratase / 3-hydroxybutyryl-CoA epimerase / enoyl-CoA isomerase: fadB.
Step 8: 3-Oxotetradecanoyl-CoA <=> Lauroyl-CoA + Acetyl-CoA. Lauroyl-CoA + Acetyl-CoA <=> CoA + 3-Oxotetradecanoyl-CoA (R03858, EC 2.3.1.16). Catalysed by acetyl-CoA acyltransferase: fadI, fadA.
Step 9: Lauroyl-CoA => 2-trans-Dodecenoyl-CoA. Lauroyl-CoA + FAD <=> 2-trans-Dodecenoyl-CoA + FADH2 (R03857, EC 1.3.99.-). Catalysed by acyl-CoA dehydrogenase: fadE.
Step 10: 2-trans-Dodecenoyl-CoA <=> (S)-3-Hydroxydodecanoyl-CoA. (S)-3-Hydroxydodecanoyl-CoA <=> 2-trans-Dodecenoyl-CoA + H2O (R04170, EC 4.2.1.17). Catalysed by enoyl-CoA hydratase: paaF; 3-hydroxyacyl-CoA dehydrogenase / enoyl-CoA hydratase / 3-hydroxybutyryl-CoA epimerase: fadJ; 3-hydroxyacyl-CoA dehydrogenase / enoyl-CoA hydratase / 3-hydroxybutyryl-CoA epimerase / enoyl-CoA isomerase: fadB.
Step 11: (S)-3-Hydroxydodecanoyl-CoA <=> 3-Oxododecanoyl-CoA. (S)-3-Hydroxydodecanoyl-CoA + NAD+ <=> 3-Oxododecanoyl-CoA + NADH + H+ (R04741, EC 1.1.1.35). Catalysed by 3-hydroxyacyl-CoA dehydrogenase / enoyl-CoA hydratase / 3-hydroxybutyryl-CoA epimerase: fadJ; 3-hydroxyacyl-CoA dehydrogenase / enoyl-CoA hydratase / 3-hydroxybutyryl-CoA epimerase / enoyl-CoA isomerase: fadB.
Step 12: 3-Oxododecanoyl-CoA <=> Decanoyl-CoA + Acetyl-CoA. Decanoyl-CoA + Acetyl-CoA <=> CoA + 3-Oxododecanoyl-CoA (R04742, EC 2.3.1.16). Catalysed by acetyl-CoA acyltransferase: fadI, fadA.
Step 13: Decanoyl-CoA => trans-Dec-2-enoyl-CoA. Decanoyl-CoA + FAD <=> trans-Dec-2-enoyl-CoA + FADH2 (R04754, EC 1.3.99.-). Catalysed by acyl-CoA dehydrogenase: fadE.
Step 14: trans-Dec-2-enoyl-CoA <=> (S)-Hydroxydecanoyl-CoA. (S)-Hydroxydecanoyl-CoA <=> trans-Dec-2-enoyl-CoA + H2O (R04744, EC 4.2.1.17). Catalysed by enoyl-CoA hydratase: paaF; 3-hydroxyacyl-CoA dehydrogenase / enoyl-CoA hydratase / 3-hydroxybutyryl-CoA epimerase: fadJ; 3-hydroxyacyl-CoA dehydrogenase / enoyl-CoA hydratase / 3-hydroxybutyryl-CoA epimerase / enoyl-CoA isomerase: fadB.
Step 15: (S)-Hydroxydecanoyl-CoA <=> 3-Oxodecanoyl-CoA. Reaction R04743.
Step 16: 3-Oxodecanoyl-CoA <=> Octanoyl-CoA + Acetyl-CoA. Octanoyl-CoA + Acetyl-CoA <=> CoA + 3-Oxodecanoyl-CoA (R03778, EC 2.3.1.16). Catalysed by acetyl-CoA acyltransferase: fadI, fadA.
Step 17: Octanoyl-CoA => trans-Oct-2-enoyl-CoA. Octanoyl-CoA + FAD <=> trans-Oct-2-enoyl-CoA + FADH2 (R03777, EC 1.3.99.-). Catalysed by acyl-CoA dehydrogenase: fadE.
Step 18: trans-Oct-2-enoyl-CoA <=> (S)-3-Hydroxyoctanoyl-CoA. (S)-3-Hydroxyoctanoyl-CoA <=> trans-Oct-2-enoyl-CoA + H2O (R04746, EC 4.2.1.17). Catalysed by enoyl-CoA hydratase: paaF; 3-hydroxyacyl-CoA dehydrogenase / enoyl-CoA hydratase / 3-hydroxybutyryl-CoA epimerase: fadJ; 3-hydroxyacyl-CoA dehydrogenase / enoyl-CoA hydratase / 3-hydroxybutyryl-CoA epimerase / enoyl-CoA isomerase: fadB.
Step 19: (S)-3-Hydroxyoctanoyl-CoA <=> 3-Oxooctanoyl-CoA. (S)-3-Hydroxyoctanoyl-CoA + NAD+ <=> 3-Oxooctanoyl-CoA + NADH + H+ (R04745, EC 1.1.1.35). Catalysed by 3-hydroxyacyl-CoA dehydrogenase / enoyl-CoA hydratase / 3-hydroxybutyryl-CoA epimerase: fadJ; 3-hydroxyacyl-CoA dehydrogenase / enoyl-CoA hydratase / 3-hydroxybutyryl-CoA epimerase / enoyl-CoA isomerase: fadB.
Step 20: 3-Oxooctanoyl-CoA <=> Hexanoyl-CoA + Acetyl-CoA. Hexanoyl-CoA + Acetyl-CoA <=> CoA + 3-Oxooctanoyl-CoA (R04747, EC 2.3.1.16). Catalysed by acetyl-CoA acyltransferase: fadI, fadA.
Step 21: Hexanoyl-CoA => trans-Hex-2-enoyl-CoA. Hexanoyl-CoA + FAD <=> trans-Hex-2-enoyl-CoA + FADH2 (R04751, EC 1.3.99.-). Catalysed by acyl-CoA dehydrogenase: fadE.
Step 22: trans-Hex-2-enoyl-CoA <=> (S)-Hydroxyhexanoyl-CoA. (S)-Hydroxyhexanoyl-CoA <=> trans-Hex-2-enoyl-CoA + H2O (R04749, EC 4.2.1.17). Catalysed by enoyl-CoA hydratase: paaF; 3-hydroxyacyl-CoA dehydrogenase / enoyl-CoA hydratase / 3-hydroxybutyryl-CoA epimerase: fadJ; 3-hydroxyacyl-CoA dehydrogenase / enoyl-CoA hydratase / 3-hydroxybutyryl-CoA epimerase / enoyl-CoA isomerase: fadB.
Step 23: (S)-Hydroxyhexanoyl-CoA <=> 3-Oxohexanoyl-CoA. (S)-Hydroxyhexanoyl-CoA + NAD+ <=> 3-Oxohexanoyl-CoA + NADH + H+ (R04748, EC 1.1.1.35). Catalysed by 3-hydroxyacyl-CoA dehydrogenase / enoyl-CoA hydratase / 3-hydroxybutyryl-CoA epimerase: fadJ; 3-hydroxyacyl-CoA dehydrogenase / enoyl-CoA hydratase / 3-hydroxybutyryl-CoA epimerase / enoyl-CoA isomerase: fadB.
Step 24: 3-Oxohexanoyl-CoA <=> Butanoyl-CoA + Acetyl-CoA. Acetyl-CoA + Butanoyl-CoA <=> CoA + 3-Oxohexanoyl-CoA (R01177, EC 2.3.1.16, 2.3.1.9). Catalysed by acetyl-CoA C-acetyltransferase: AAHF05_09270, AAHF05_18360; acetyl-CoA acyltransferase: fadI, fadA.
Step 25: Butanoyl-CoA <=> Crotonoyl-CoA. Butanoyl-CoA + FAD <=> FADH2 + Crotonoyl-CoA (R01175, EC 1.3.99.-). Catalysed by acyl-CoA dehydrogenase: fadE.
Step 26: Crotonoyl-CoA <=> (S)-3-Hydroxybutanoyl-CoA. (S)-3-Hydroxybutanoyl-CoA <=> Crotonoyl-CoA + H2O (R03026, EC 4.2.1.17). Catalysed by enoyl-CoA hydratase: paaF; 3-hydroxyacyl-CoA dehydrogenase / enoyl-CoA hydratase / 3-hydroxybutyryl-CoA epimerase: fadJ; 3-hydroxyacyl-CoA dehydrogenase / enoyl-CoA hydratase / 3-hydroxybutyryl-CoA epimerase / enoyl-CoA isomerase: fadB.
Step 27: (S)-3-Hydroxybutanoyl-CoA <=> Acetoacetyl-CoA. (S)-3-Hydroxybutanoyl-CoA + NAD+ <=> Acetoacetyl-CoA + NADH + H+ (R01975, EC 1.1.1.35). Catalysed by 3-hydroxyacyl-CoA dehydrogenase / enoyl-CoA hydratase / 3-hydroxybutyryl-CoA epimerase: fadJ; 3-hydroxyacyl-CoA dehydrogenase / enoyl-CoA hydratase / 3-hydroxybutyryl-CoA epimerase / enoyl-CoA isomerase: fadB.
Step 28: Acetoacetyl-CoA <=> Acetyl-CoA. 2 Acetyl-CoA <=> CoA + Acetoacetyl-CoA (R00238, EC 2.3.1.16, 2.3.1.9). Catalysed by acetyl-CoA C-acetyltransferase: AAHF05_09270, AAHF05_18360; acetyl-CoA acyltransferase: fadI, fadA.

Fatty acid biosynthesis, initiation (module M00082, complete in this genome):
Step 1: Acetyl-CoA => Malonyl-CoA. ATP + Acetyl-CoA + HCO3- <=> ADP + Orthophosphate + Malonyl-CoA (R00742, EC 6.4.1.2). Catalysed by acetyl-CoA carboxylase, biotin carboxylase subunit: accC (AAHF05_20290); acetyl-CoA carboxylase carboxyl transferase subunit alpha: accA (AAHF05_04055); acetyl-CoA carboxylase carboxyl transferase subunit beta: accD (AAHF05_15495); acetyl-CoA carboxylase biotin carboxyl carrier protein: accB (AAHF05_20285).
Step 2: Malonyl-CoA => Malonyl-[acyl-carrier protein]. Malonyl-CoA + Acyl-carrier protein <=> CoA + Malonyl-[acyl-carrier protein] (R01626, EC 2.3.1.39). Catalysed by [acyl-carrier-protein] S-malonyltransferase: fabD (AAHF05_08615).
Step 3: From the substrate of step 1: Acetyl-CoA => Acetyl-[acyl-carrier protein]. Reaction R01624.
Step 4: Acetyl-[acyl-carrier protein] + Malonyl-[acyl-carrier protein] => Acetoacetyl-[acp]. Reaction R04355 (fabB, fabF), as in step 1 of module M00083.
Alternative to steps 3-4: Acetyl-CoA + Malonyl-[acyl-carrier protein] => Acetoacetyl-[acp]. Acetyl-CoA + Malonyl-[acyl-carrier protein] <=> Acetoacetyl-[acp] + CoA + CO2 (R10707, EC 2.3.1.180). Catalysed by 3-oxoacyl-[acyl-carrier-protein] synthase III: AAHF05_08610.

Further reactions:
Hexadecanoic acid => Palmitoyl-CoA. ATP + Hexadecanoic acid + CoA <=> AMP + Palmitoyl-CoA + Diphosphate (R01280, EC 6.2.1.3). Catalysed by long-chain-fatty-acid---CoA ligase: fadD (AAHF05_12925).
Hexadecanoyl-[acp] => 3-Oxostearoyl-[acp]. Hexadecanoyl-[acp] + Malonyl-[acyl-carrier protein] <=> 3-Oxostearoyl-[acp] + Acyl-carrier protein + CO2 (R07762, EC 2.3.1.179, 2.3.1.41). Catalysed by 3-oxoacyl-[acyl-carrier-protein] synthase I: fabB; 3-oxoacyl-[acyl-carrier-protein] synthase II: fabF.
3-Oxostearoyl-[acp] => (3R)-3-Hydroxyoctadecanoyl-[acyl-carrier protein]. 3-Oxostearoyl-[acp] + NADPH + H+ <=> (3R)-3-Hydroxyoctadecanoyl-[acyl-carrier protein] + NADP+ (R07763, EC 1.1.1.100). Catalysed by 3-oxoacyl-[acyl-carrier protein] reductase: AAHF05_05665, fabG, AAHF05_13625, AAHF05_13630.
(3R)-3-Hydroxyoctadecanoyl-[acyl-carrier protein] => (2E)-Octadecenoyl-[acp]. (3R)-3-Hydroxyoctadecanoyl-[acyl-carrier protein] <=> (2E)-Octadecenoyl-[acp] + H2O (R07764, EC 2.3.1.-, 4.2.1.-). Catalysed by 3-hydroxyacyl-[acyl-carrier-protein] dehydratase: fabZ.
(2E)-Octadecenoyl-[acp] => Octadecanoyl-[acyl-carrier protein]. (2E)-Octadecenoyl-[acp] + NADH + H+ <=> Octadecanoyl-[acyl-carrier protein] + NAD+ (R07765, EC 1.3.1.9). Catalysed by enoyl-[acyl-carrier protein] reductase I: fabI.

Modules complete in this genome:
beta-Oxidation, acyl-CoA synthesis (M00086)
Fatty acid biosynthesis, initiation (M00082)
Fatty acid biosynthesis, elongation (M00083)
beta-Oxidation (M00087)
